Exchange and demand reactions in Legionella fallonii LLAP-10
Subsystem of KBase model GCF_000953135.1, a genome-scale metabolic model of Legionella fallonii LLAP-10. It holds 61 reactions.

Boundary reactions, extracellular space, leaves the system: Arsenate; Gly-Gln; CO2; Gly-Tyr; L-Arginine; Gly-Phe; L-Serine; ala-L-asp-L; Glycerol-3-phosphate; Gly-Cys; ala-L-glu-L; Gly-Leu; L-Lysine; D-Methionine; Hg2+; gly-glu-L; met-L-ala-L; gly-asn-L; ocdca; HYXN; L-methionine R-oxide; Ala-His; Palmitate; Gly-Met; Cys-Gly; ala-L-Thr-L; Ala-Gln; Cd2+; Arsenite; gly-pro-L; L-alanylglycine; Myristic acid; chromate; L-Methionine S-oxide; L-Glutamate; Ala-Leu; PPi; gly-asp-L; Pb; L-Methionine; L-Proline.

Boundary reactions, extracellular space, both ways: Fe2+; Co2+; Mg; Zn2+; Cl-; Mn2+; fe3; D-Glucose; NH3; Na+; Phosphate; Ca2+; K+; O2; H+; H2O; Cu2+; Sulfate.

Boundary reactions, cytosol, leaves the system: S-Adenosyl-4-methylthio-2-oxobutanoate; Biomass.